# Drug metabolism - other enzymes - Mycobacterium intracellulare ATCC 13950
KEGG pathway mia00983
Organism: Mycobacterium intracellulare ATCC 13950 (Prokaryotes > Bacteria > Actinomycetota > Mycobacterium)
Projected from a reference pathway through KEGG orthologs, so not all of it need apply to this organism.
Class: Metabolism > Xenobiotics biodegradation and metabolism

Reactions
- 5'-Deoxy-5-fluorocytidine => Doxifluridine (JP19/INN). 5'-Deoxy-5-fluorocytidine + H2O <=> 5'-Deoxy-5-fluorouridine + Ammonia (R08221, EC 3.5.4.5). Catalysed by cytidine deaminase: OCU_41530.
- Doxifluridine (JP19/INN) => Fluorouracil (JP19/USP/INN). 5'-Deoxy-5-fluorouridine + Orthophosphate <=> 5-FU + 5-Deoxyribose-1-phosphate (R08222, EC 2.4.2.4). Catalysed by thymidine phosphorylase: OCU_41520.
- 5-Fluorodeoxyuridine diphosphate => 5-Fluorodeoxyuridine triphosphate. ATP + 5-Fluorodeoxyuridine diphosphate <=> ADP + 5-Fluorodeoxyuridine triphosphate (R11895, EC 2.7.4.6). Catalysed by nucleoside-diphosphate kinase: OCU_18070.
- 5-Fluorodeoxyuridine triphosphate => 5-Fluorodeoxyuridine monophosphate. 5-Fluorodeoxyuridine triphosphate + H2O <=> 5-Fluorodeoxyuridine monophosphate + Diphosphate (R11896, EC 3.6.1.23). Catalysed by dUTP diphosphatase: OCU_34210.
- 5-Fluorouridine diphosphate => 5-Fluorouridine triphosphate. ATP + 5-Fluorouridine diphosphate <=> ADP + 5-Fluorouridine triphosphate (R11894, EC 2.7.4.6). Catalysed by nucleoside-diphosphate kinase: OCU_18070.
- Fluorouracil (JP19/USP/INN) <=> Floxuridine (USP/INN). 5-FU + 2-Deoxy-D-ribose 1-phosphate <=> 5-Fluorodeoxyuridine + Orthophosphate (R08230, EC 2.4.2.4). Catalysed by thymidine phosphorylase: OCU_41520.
- 6-Methylmercaptopurine => 6-Methylthiopurine 5'-monophosphate ribonucleotide. 6-Methylmercaptopurine + 5-Phospho-alpha-D-ribose 1-diphosphate <=> 6-Methylthiopurine 5'-monophosphate ribonucleotide + Diphosphate (R08238, EC 2.4.2.8). Catalysed by hypoxanthine phosphoribosyltransferase: OCU_04470.
- Mercaptopurine (INN) => 6-Thioinosine-5'-monophosphate. 6-Mercaptopurine + 5-Phospho-alpha-D-ribose 1-diphosphate <=> 6-Thioinosine-5'-monophosphate + Diphosphate (R08237, EC 2.4.2.8). Catalysed by hypoxanthine phosphoribosyltransferase: OCU_04470.
- 6-Thioinosine-5'-monophosphate => 6-Thioxanthine 5'-monophosphate. 6-Thioinosine-5'-monophosphate + NAD+ + H2O <=> 6-Thioxanthine 5'-monophosphate + NADH + H+ (R08240, EC 1.1.1.205). Catalysed by IMP dehydrogenase: OCU_42140, OCU_42150.
- 6-Thioxanthine 5'-monophosphate => 6-Thioguanosine monophosphate. 6-Thioxanthine 5'-monophosphate + ATP + L-Glutamine + H2O <=> 6-Thioguanosine monophosphate + AMP + Diphosphate + L-Glutamate (R08244, EC 6.3.5.2). Catalysed by GMP synthase (glutamine-hydrolysing): OCU_42070.
- 6-Mercaptopurine ribonucleoside triphosphate => 6-Thioinosine-5'-monophosphate. 6-Mercaptopurine ribonucleoside triphosphate + H2O <=> 6-Thioinosine-5'-monophosphate + Diphosphate (R08243, EC 3.6.1.66). Catalysed by XTP/dITP diphosphohydrolase: OCU_16420.
- Tioguanine (INN) => 6-Thioguanosine monophosphate. Thioguanine + 5-Phospho-alpha-D-ribose 1-diphosphate <=> 6-Thioguanosine monophosphate + Diphosphate (R08245, EC 2.4.2.8). Catalysed by hypoxanthine phosphoribosyltransferase: OCU_04470.
- Isoniazid (JP19/USP/INN) => N-Acetylisoniazid. Acetyl-CoA + Isoniazid <=> CoA + N-Acetylisoniazid (R08248, EC 2.3.1.5). Catalysed by arylamine N-acetyltransferase: OCU_05080.
- Acetylhydrazine => N,N'-Diacetylhydrazine. Acetyl-CoA + Acetylhydrazine <=> CoA + N,N'-Diacetylhydrazine (R08250, EC 2.3.1.5). Catalysed by arylamine N-acetyltransferase: OCU_05080.
- Hydrazine => Acetylhydrazine. Acetyl-CoA + Hydrazine <=> CoA + Acetylhydrazine (R11902, EC 2.3.1.5). Catalysed by arylamine N-acetyltransferase: OCU_05080.
- Isoniazid (JP19/USP/INN) => Isonicotinoyl radical. Isoniazid + Hydrogen peroxide <=> Isonicotinoyl radical + Diimine + 2 H2O (R11906, EC 1.11.1.21). Catalysed by catalase-peroxidase: OCU_25660.
